# Fatty acid metabolism - Lipotes vexillifer (Yangtze River dolphin) (part 2 of 2)
KEGG pathway lve01212
Organism: Lipotes vexillifer (Yangtze River dolphin) (Eukaryotes > Animals > Mammals > Artiodactyla)
Genes are placed on KEGG's reference pathway by orthology. The organism may not use every step.

beta-Oxidation (module M00087, complete in this genome):
25. Butanoyl-CoA <=> Crotonoyl-CoA. Butanoyl-CoA + FAD <=> FADH2 + Crotonoyl-CoA (R01175, EC 1.3.3.6, 1.3.8.1, 1.3.8.7). Catalysed by acyl-CoA oxidase: ACOX1, ACOX3; butyryl-CoA dehydrogenase: ACADS; acyl-CoA dehydrogenase: ACADM; short-chain 2-methylacyl-CoA dehydrogenase: ACADSB.
26. Crotonoyl-CoA <=> (S)-3-Hydroxybutanoyl-CoA. (S)-3-Hydroxybutanoyl-CoA <=> Crotonoyl-CoA + H2O (R03026, EC 4.2.1.17). Catalysed by enoyl-CoA hydratase: ECHS1; enoyl-CoA hydratase / 3-hydroxyacyl-CoA dehydrogenase / 3,2-trans-enoyl-CoA isomerase: EHHADH; enoyl-CoA hydratase / long-chain 3-hydroxyacyl-CoA dehydrogenase: HADHA.
27. (S)-3-Hydroxybutanoyl-CoA <=> Acetoacetyl-CoA. (S)-3-Hydroxybutanoyl-CoA + NAD+ <=> Acetoacetyl-CoA + NADH + H+ (R01975, EC 1.1.1.35). Catalysed by 3-hydroxyacyl-CoA dehydrogenase: HADH; enoyl-CoA hydratase / 3-hydroxyacyl-CoA dehydrogenase / 3,2-trans-enoyl-CoA isomerase: EHHADH.
28. Acetoacetyl-CoA <=> Acetyl-CoA. 2 Acetyl-CoA <=> CoA + Acetoacetyl-CoA (R00238, EC 2.3.1.16, 2.3.1.9). Catalysed by acetyl-CoA C-acetyltransferase: ACAT1, ACAT2; acetyl-CoA acyltransferase 2: ACAA2; acetyl-CoA acyltransferase: HADHB; acetyl-CoA acyltransferase 1: ACAA1.

Fatty acid elongation in mitochondria (module M00085, complete in this genome):
1. Acyl-CoA + Acetyl-CoA => 3-Oxoacyl-CoA. Acyl-CoA + Acetyl-CoA <=> CoA + 3-Oxoacyl-CoA (R00391, EC 2.3.1.16). Catalysed by acetyl-CoA acyltransferase 2: ACAA2; acetyl-CoA acyltransferase: HADHB.
2. 3-Oxoacyl-CoA => (3S)-3-Hydroxyacyl-CoA. (3S)-3-Hydroxyacyl-CoA + NAD+ <=> 3-Oxoacyl-CoA + NADH + H+ (R01778, EC 1.1.1.211, 1.1.1.35). Catalysed by 3-hydroxyacyl-CoA dehydrogenase: HADH; enoyl-CoA hydratase / long-chain 3-hydroxyacyl-CoA dehydrogenase: HADHA.
3. (3S)-3-Hydroxyacyl-CoA => trans-2,3-Dehydroacyl-CoA. (3S)-3-Hydroxyacyl-CoA <=> trans-2,3-Dehydroacyl-CoA + H2O (R02685, EC 4.2.1.17). Catalysed by enoyl-CoA hydratase: ECHS1; enoyl-CoA hydratase / long-chain 3-hydroxyacyl-CoA dehydrogenase: HADHA.
4. trans-2,3-Dehydroacyl-CoA => Acyl-CoA. Acyl-CoA + NADP+ <=> trans-2,3-Dehydroacyl-CoA + NADPH + H+ (R07162, EC 1.3.1.38). Catalysed by mitochondrial enoyl-[acyl-carrier protein] reductase / trans-2-enoyl-CoA reductase: MECR.
5. From the substrate of step 1: Butanoyl-CoA + Acetyl-CoA <=> 3-Oxohexanoyl-CoA. Reaction R01177 (ACAT1, ACAT2, ACAA2, HADHB, ACAA1), as in step 24 of module M00087.
6. 3-Oxohexanoyl-CoA <=> (S)-Hydroxyhexanoyl-CoA. Reaction R04748 (HADH, EHHADH, HADHA), as in step 23 of module M00087.
7. (S)-Hydroxyhexanoyl-CoA <=> trans-Hex-2-enoyl-CoA. Reaction R04749 (ECHS1, EHHADH, HADHA), as in step 22 of module M00087.
8. trans-Hex-2-enoyl-CoA => Hexanoyl-CoA. trans-Hex-2-enoyl-CoA + NADPH + H+ <=> Hexanoyl-CoA + NADP+ (R06985, EC 1.3.1.38). Catalysed by mitochondrial enoyl-[acyl-carrier protein] reductase / trans-2-enoyl-CoA reductase: MECR.
9. Hexanoyl-CoA + Acetyl-CoA <=> 3-Oxooctanoyl-CoA. Reaction R04747 (ACAA2, HADHB, ACAA1), as in step 20 of module M00087.
10. 3-Oxooctanoyl-CoA <=> (S)-3-Hydroxyoctanoyl-CoA. Reaction R04745 (HADH, EHHADH, HADHA), as in step 19 of module M00087.
11. (S)-3-Hydroxyoctanoyl-CoA <=> trans-Oct-2-enoyl-CoA. Reaction R04746 (ECHS1, EHHADH, HADHA), as in step 18 of module M00087.
12. trans-Oct-2-enoyl-CoA => Octanoyl-CoA. Octanoyl-CoA + NADP+ <=> trans-Oct-2-enoyl-CoA + NADPH + H+ (R03776, EC 1.3.1.38). Catalysed by mitochondrial enoyl-[acyl-carrier protein] reductase / trans-2-enoyl-CoA reductase: MECR.
13. Octanoyl-CoA + Acetyl-CoA <=> 3-Oxodecanoyl-CoA. Reaction R03778 (ACAA2, HADHB, ACAA1), as in step 16 of module M00087.
14. 3-Oxodecanoyl-CoA <=> (S)-Hydroxydecanoyl-CoA. Reaction R04743 (HADH, EHHADH, HADHA), as in step 15 of module M00087.
15. (S)-Hydroxydecanoyl-CoA <=> trans-Dec-2-enoyl-CoA. Reaction R04744 (ECHS1, EHHADH, HADHA), as in step 14 of module M00087.
16. trans-Dec-2-enoyl-CoA => Decanoyl-CoA. Decanoyl-CoA + NADP+ <=> trans-Dec-2-enoyl-CoA + NADPH + H+ (R04753, EC 1.3.1.38). Catalysed by mitochondrial enoyl-[acyl-carrier protein] reductase / trans-2-enoyl-CoA reductase: MECR.
17. Decanoyl-CoA + Acetyl-CoA <=> 3-Oxododecanoyl-CoA. Reaction R04742 (ACAA2, HADHB, ACAA1), as in step 12 of module M00087.
18. 3-Oxododecanoyl-CoA <=> (S)-3-Hydroxydodecanoyl-CoA. Reaction R04741 (HADH, EHHADH, HADHA), as in step 11 of module M00087.
19. (S)-3-Hydroxydodecanoyl-CoA <=> 2-trans-Dodecenoyl-CoA. Reaction R04170 (ECHS1, EHHADH, HADHA), as in step 10 of module M00087.
20. 2-trans-Dodecenoyl-CoA => Lauroyl-CoA. Lauroyl-CoA + NADP+ <=> 2-trans-Dodecenoyl-CoA + NADPH + H+ (R03856, EC 1.3.1.38). Catalysed by mitochondrial enoyl-[acyl-carrier protein] reductase / trans-2-enoyl-CoA reductase: MECR.
21. Lauroyl-CoA + Acetyl-CoA <=> 3-Oxotetradecanoyl-CoA. Reaction R03858 (ACAA2, HADHB, ACAA1), as in step 8 of module M00087.
22. 3-Oxotetradecanoyl-CoA <=> (S)-3-Hydroxytetradecanoyl-CoA. Reaction R04739 (HADH, EHHADH, HADHA), as in step 7 of module M00087.
23. (S)-3-Hydroxytetradecanoyl-CoA <=> trans-Tetradec-2-enoyl-CoA. Reaction R04740 (ECHS1, EHHADH, HADHA), as in step 6 of module M00087.
24. trans-Tetradec-2-enoyl-CoA => Tetradecanoyl-CoA. Tetradecanoyl-CoA + NADP+ <=> trans-Tetradec-2-enoyl-CoA + NADPH + H+ (R03989, EC 1.3.1.38). Catalysed by mitochondrial enoyl-[acyl-carrier protein] reductase / trans-2-enoyl-CoA reductase: MECR.
25. Tetradecanoyl-CoA + Acetyl-CoA <=> 3-Oxopalmitoyl-CoA. Reaction R03991 (ACAA2, HADHB, ACAA1), as in step 4 of module M00087.
26. 3-Oxopalmitoyl-CoA <=> (S)-3-Hydroxyhexadecanoyl-CoA. Reaction R04737 (HADH, EHHADH, HADHA), as in step 3 of module M00087.
27. (S)-3-Hydroxyhexadecanoyl-CoA <=> trans-Hexadec-2-enoyl-CoA. Reaction R04738 (ECHS1, EHHADH, HADHA), as in step 2 of module M00087.
28. trans-Hexadec-2-enoyl-CoA => Palmitoyl-CoA. Palmitoyl-CoA + NADP+ <=> trans-Hexadec-2-enoyl-CoA + NADPH + H+ (R01278, EC 1.3.1.38). Catalysed by mitochondrial enoyl-[acyl-carrier protein] reductase / trans-2-enoyl-CoA reductase: MECR.

beta-Oxidation, peroxisome, VLCFA (module M00861, complete in this genome):
1. (6Z,9Z,12Z,15Z,18Z,21Z)-Tetracosahexaenoyl-CoA => (2E,6Z,9Z,12Z,15Z,18Z,21Z)-Tetracosaheptaenoyl-CoA. (6Z,9Z,12Z,15Z,18Z,21Z)-Tetracosahexaenoyl-CoA + Oxygen <=> (2E,6Z,9Z,12Z,15Z,18Z,21Z)-Tetracosaheptaenoyl-CoA + Hydrogen peroxide (R07934, EC 1.3.3.6). Catalysed by acyl-CoA oxidase: ACOX1, ACOX3.
2. (2E,6Z,9Z,12Z,15Z,18Z,21Z)-Tetracosaheptaenoyl-CoA => (3R,6Z,9Z,12Z,15Z,18Z,21Z)-3-Hydroxytetracosahexaenoyl-CoA. (3R,6Z,9Z,12Z,15Z,18Z,21Z)-3-Hydroxytetracosahexaenoyl-CoA <=> (2E,6Z,9Z,12Z,15Z,18Z,21Z)-Tetracosaheptaenoyl-CoA + H2O (R07935, EC 4.2.1.119). Catalysed by (3R)-3-hydroxyacyl-CoA dehydrogenase / 3a,7a,12a-trihydroxy-5b-cholest-24-enoyl-CoA hydratase / enoyl-CoA hydratase 2: HSD17B4 (103084787).
3. (3R,6Z,9Z,12Z,15Z,18Z,21Z)-3-Hydroxytetracosahexaenoyl-CoA => (6Z,9Z,12Z,15Z,18Z,21Z)-3-Oxotetracosahexaenoyl-CoA. (3R,6Z,9Z,12Z,15Z,18Z,21Z)-3-Hydroxytetracosahexaenoyl-CoA + NAD+ <=> (6Z,9Z,12Z,15Z,18Z,21Z)-3-Oxotetracosahexaenoyl-CoA + NADH + H+ (R07936, EC 1.1.1.-). Catalysed by (3R)-3-hydroxyacyl-CoA dehydrogenase / 3a,7a,12a-trihydroxy-5b-cholest-24-enoyl-CoA hydratase / enoyl-CoA hydratase 2: HSD17B4.
4. (6Z,9Z,12Z,15Z,18Z,21Z)-3-Oxotetracosahexaenoyl-CoA => (4Z,7Z,10Z,13Z,16Z,19Z)-Docosahexaenoyl-CoA. (4Z,7Z,10Z,13Z,16Z,19Z)-Docosahexaenoyl-CoA + Acetyl-CoA <=> CoA + (6Z,9Z,12Z,15Z,18Z,21Z)-3-Oxotetracosahexaenoyl-CoA (R07937, EC 2.3.1.16, 2.3.1.176). Catalysed by acetyl-CoA acyltransferase 1: ACAA1; sterol carrier protein 2: 103081853.
5. New starting compound: (6Z,9Z,12Z,15Z,18Z)-Tetracosapentaenoyl-CoA => (2E,6Z,9Z,12Z,15Z,18Z)-Tetracosahexaenoyl-CoA. (6Z,9Z,12Z,15Z,18Z)-Tetracosapentaenoyl-CoA + Oxygen <=> (2E,6Z,9Z,12Z,15Z,18Z)-Tetracosahexaenoyl-CoA + Hydrogen peroxide (R07950, EC 1.3.3.6). Catalysed by acyl-CoA oxidase: ACOX1, ACOX3.
6. (2E,6Z,9Z,12Z,15Z,18Z)-Tetracosahexaenoyl-CoA => (3R,6Z,9Z,12Z,15Z,18Z)-3-Hydroxytetracosapentaenoyl-CoA. (3R,6Z,9Z,12Z,15Z,18Z)-3-Hydroxytetracosapentaenoyl-CoA <=> (2E,6Z,9Z,12Z,15Z,18Z)-Tetracosahexaenoyl-CoA + H2O (R07951, EC 4.2.1.119). Catalysed by (3R)-3-hydroxyacyl-CoA dehydrogenase / 3a,7a,12a-trihydroxy-5b-cholest-24-enoyl-CoA hydratase / enoyl-CoA hydratase 2: HSD17B4.
7. (3R,6Z,9Z,12Z,15Z,18Z)-3-Hydroxytetracosapentaenoyl-CoA => (6Z,9Z,12Z,15Z,18Z)-3-Oxotetracosapentaenoyl-CoA. (3R,6Z,9Z,12Z,15Z,18Z)-3-Hydroxytetracosapentaenoyl-CoA + NAD+ <=> (6Z,9Z,12Z,15Z,18Z)-3-Oxotetracosapentaenoyl-CoA + NADH + H+ (R07952, EC 1.1.1.-). Catalysed by (3R)-3-hydroxyacyl-CoA dehydrogenase / 3a,7a,12a-trihydroxy-5b-cholest-24-enoyl-CoA hydratase / enoyl-CoA hydratase 2: HSD17B4.
8. (6Z,9Z,12Z,15Z,18Z)-3-Oxotetracosapentaenoyl-CoA => (4Z,7Z,10Z,13Z,16Z)-Docosapentaenoyl-CoA. (4Z,7Z,10Z,13Z,16Z)-Docosapentaenoyl-CoA + Acetyl-CoA <=> CoA + (6Z,9Z,12Z,15Z,18Z)-3-Oxotetracosapentaenoyl-CoA (R07953, EC 2.3.1.16, 2.3.1.176). Catalysed by acetyl-CoA acyltransferase 1: ACAA1; sterol carrier protein 2: 103081853.

Fatty acid biosynthesis, initiation (module M00082, complete in this genome):
1. Acetyl-CoA => Malonyl-CoA. ATP + Acetyl-CoA + HCO3- <=> ADP + Orthophosphate + Malonyl-CoA (R00742, EC 6.4.1.2). Catalysed by acetyl-CoA carboxylase / biotin carboxylase 1: ACACA (103091411).
2. Malonyl-CoA => Malonyl-[acyl-carrier protein]. Malonyl-CoA + Acyl-carrier protein <=> CoA + Malonyl-[acyl-carrier protein] (R01626, EC 2.3.1.39, 2.3.1.85). Catalysed by [acyl-carrier-protein] S-malonyltransferase: MCAT (103087079); fatty acid synthase, animal type: FASN.
3. From the substrate of step 1: Acetyl-CoA => Acetyl-[acyl-carrier protein]. Acetyl-CoA + Acyl-carrier protein <=> CoA + Acetyl-[acyl-carrier protein] (R01624, EC 2.3.1.85). Catalysed by fatty acid synthase, animal type: FASN.
4. Acetyl-[acyl-carrier protein] + Malonyl-[acyl-carrier protein] => Acetoacetyl-[acp]. Reaction R04355 (FASN, OXSM), as in step 1 of module M00083.

Further reactions:
  Hexadecanoic acid => Palmitoyl-CoA. ATP + Hexadecanoic acid + CoA <=> AMP + Palmitoyl-CoA + Diphosphate (R01280, EC 6.2.1.3). Catalysed by long-chain-fatty-acid---CoA ligase: ACSL4 (103069759), ACSL1 (103074645), ACSL3 (103080328), ACSL5 (103084659), ACSL6 (103088303); long-chain-fatty-acid---CoA ligase: ACSBG2 (103077006), ACSBG1 (103088162).
  Hexadecanoyl-[acp] => Hexadecanoic acid. Hexadecanoyl-[acp] + H2O <=> Acyl-carrier protein + Hexadecanoic acid (R01706, EC 2.3.1.85). Catalysed by fatty acid synthase, animal type: FASN.
  Hexadecanoyl-[acp] => 3-Oxostearoyl-[acp]. Hexadecanoyl-[acp] + Malonyl-[acyl-carrier protein] <=> 3-Oxostearoyl-[acp] + Acyl-carrier protein + CO2 (R07762, EC 2.3.1.179, 2.3.1.199). Catalysed by 3-oxoacyl-[acyl-carrier-protein] synthase II: OXSM; elongation of very long chain fatty acids protein 6: ELOVL6 (103073053).
  Palmitoyl-CoA => Hexadecanoic acid. Palmitoyl-CoA + H2O <=> CoA + Hexadecanoic acid (R01274, EC 3.1.2.22). Catalysed by palmitoyl-protein thioesterase: PPT1 (103084593), PPT2 (103091119).
  Palmitoyl-CoA => 3-Oxostearoyl-CoA. Malonyl-CoA + Palmitoyl-CoA <=> 3-Oxostearoyl-CoA + CoA + CO2 (R07758, EC 2.3.1.199). Catalysed by elongation of very long chain fatty acids protein 6: ELOVL6.
  3-Oxostearoyl-CoA => 3-Hydroxyoctadecanoyl-CoA. 3-Oxostearoyl-CoA + NADPH + H+ <=> 3-Hydroxyoctadecanoyl-CoA + NADP+ (R07759, EC 1.1.1.330). Catalysed by 17beta-estradiol 17-dehydrogenase / very-long-chain 3-oxoacyl-CoA reductase: HSD17B12 (103068441).
  3-Hydroxyoctadecanoyl-CoA => (2E)-Octadecenoyl-CoA. 3-Hydroxyoctadecanoyl-CoA <=> (2E)-Octadecenoyl-CoA + H2O (R07760, EC 4.2.1.134). Catalysed by very-long-chain (3R)-3-hydroxyacyl-CoA dehydratase: HACD4 (103070282), HACD3 (103080072), HACD1 (103080415), HACD2 (103090885).
  (2E)-Octadecenoyl-CoA => Stearoyl-CoA. (2E)-Octadecenoyl-CoA + NADPH + H+ <=> Stearoyl-CoA + NADP+ (R07761, EC 1.3.1.93). Catalysed by very-long-chain enoyl-CoA reductase: TECR (103070891).
  Links Stearoyl-CoA and Oleoyl-CoA. Stearoyl-CoA + 2 Ferrocytochrome b5 + Oxygen + 2 H+ <=> Oleoyl-CoA + 2 Ferricytochrome b5 + 2 H2O (R02222, EC 1.14.19.1). Catalysed by stearoyl-CoA desaturase (Delta-9 desaturase): SCD (103086439), SCD5 (103088062).
  Linoleoyl-CoA => gamma-Linolenoyl-CoA. Linoleoyl-CoA + 2 Ferrocytochrome b5 + Oxygen + 2 H+ <=> gamma-Linolenoyl-CoA + 2 Ferricytochrome b5 + 2 H2O (R03814, EC 1.14.19.3). Catalysed by acyl-CoA 6-desaturase (Delta-6 desaturase): FADS2 (103083143).
  (9Z,12Z,15Z)-Octadecatrienoyl-CoA => (6Z,9Z,12Z,15Z)-Octadecatetraenoyl-CoA. (9Z,12Z,15Z)-Octadecatrienoyl-CoA + 2 Ferrocytochrome b5 + Oxygen + 2 H+ <=> (6Z,9Z,12Z,15Z)-Octadecatetraenoyl-CoA + 2 Ferricytochrome b5 + 2 H2O (R07933, EC 1.14.19.3). Catalysed by acyl-CoA 6-desaturase (Delta-6 desaturase): FADS2.
  Oleoyl-CoA => (6Z,9Z)-Octadecadienoyl-CoA. Oleoyl-CoA + 2 Ferrocytochrome b5 + Oxygen + 2 H+ <=> (6Z,9Z)-Octadecadienoyl-CoA + 2 Ferricytochrome b5 + 2 H2O (R12167, EC 1.14.19.3). Catalysed by acyl-CoA 6-desaturase (Delta-6 desaturase): FADS2.
  L-Palmitoylcarnitine => Palmitoyl-CoA. Palmitoyl-CoA + L-Carnitine <=> CoA + L-Palmitoylcarnitine (R01923, EC 2.3.1.21). Catalysed by carnitine O-palmitoyltransferase 1, liver isoform: CPT1A (103068754); carnitine O-palmitoyltransferase 2: CPT2 (103082924); carnitine O-palmitoyltransferase 1, muscle isoform: CPT1B (103073664); carnitine O-palmitoyltransferase 1, brain isoform: CPT1C (103073152).
  (9Z,12Z,15Z,18Z,21Z)-Tetracosapentaenoyl-CoA => (6Z,9Z,12Z,15Z,18Z,21Z)-Tetracosahexaenoyl-CoA. (9Z,12Z,15Z,18Z,21Z)-Tetracosapentaenoyl-CoA + 2 Ferrocytochrome b5 + Oxygen + 2 H+ <=> (6Z,9Z,12Z,15Z,18Z,21Z)-Tetracosahexaenoyl-CoA + 2 Ferricytochrome b5 + 2 H2O (R11110, EC 1.14.19.3). Catalysed by acyl-CoA 6-desaturase (Delta-6 desaturase): FADS2.
  (9Z,12Z,15Z,18Z)-Tetracosatetraenoyl-CoA => (6Z,9Z,12Z,15Z,18Z)-Tetracosapentaenoyl-CoA. (9Z,12Z,15Z,18Z)-Tetracosatetraenoyl-CoA + 2 Ferrocytochrome b5 + Oxygen + 2 H+ <=> (6Z,9Z,12Z,15Z,18Z)-Tetracosapentaenoyl-CoA + 2 Ferricytochrome b5 + 2 H2O (R11111, EC 1.14.19.3). Catalysed by acyl-CoA 6-desaturase (Delta-6 desaturase): FADS2.
  Icosenoyl-CoA => (8Z,11Z)-Icosadienoyl-CoA. Icosenoyl-CoA + 2 Ferrocytochrome b5 + Oxygen + 2 H+ <=> (8Z,11Z)-Icosadienoyl-CoA + 2 Ferricytochrome b5 + 2 H2O (R12168, EC 1.14.19.3). Catalysed by acyl-CoA 6-desaturase (Delta-6 desaturase): FADS2.
  (8Z,11Z)-Icosadienoyl-CoA => (5Z,8Z,11Z)-Icosatrienoyl-CoA. (8Z,11Z)-Icosadienoyl-CoA + 2 Ferrocytochrome b5 + Oxygen + 2 H+ <=> (5Z,8Z,11Z)-Icosatrienoyl-CoA + 2 Ferricytochrome b5 + 2 H2O (R12169, EC 1.14.19.44). Catalysed by acyl-CoA (8-3)-desaturase (Delta-5 desaturase): FADS1 (103082696).
  (11Z,14Z,17Z)-Icosatrienoyl-CoA => (8Z,11Z,14Z,17Z)-Icosatetraenoyl-CoA. (11Z,14Z,17Z)-Icosatrienoyl-CoA + 2 Ferrocytochrome b5 + Oxygen + 2 H+ <=> (8Z,11Z,14Z,17Z)-Icosatetraenoyl-CoA + 2 Ferricytochrome b5 + 2 H2O (R12170, EC 1.14.19.3). Catalysed by acyl-CoA 6-desaturase (Delta-6 desaturase): FADS2.
  (8Z,11Z,14Z,17Z)-Icosatetraenoyl-CoA => (5Z,8Z,11Z,14Z,17Z)-Icosapentaenoyl-CoA. (8Z,11Z,14Z,17Z)-Icosatetraenoyl-CoA + 2 Ferrocytochrome b5 + Oxygen + 2 H+ <=> (5Z,8Z,11Z,14Z,17Z)-Icosapentaenoyl-CoA + 2 Ferricytochrome b5 + 2 H2O (R11060, EC 1.14.19.44). Catalysed by acyl-CoA (8-3)-desaturase (Delta-5 desaturase): FADS1.
  (11Z,14Z)-Icosadienoyl-CoA => 8,11,14-Eicosatrienoyl-CoA. (11Z,14Z)-Icosadienoyl-CoA + 2 Ferrocytochrome b5 + Oxygen + 2 H+ <=> 8,11,14-Eicosatrienoyl-CoA + 2 Ferricytochrome b5 + 2 H2O (R12171, EC 1.14.19.3). Catalysed by acyl-CoA 6-desaturase (Delta-6 desaturase): FADS2.
  8,11,14-Eicosatrienoyl-CoA => Arachidonyl-CoA. 8,11,14-Eicosatrienoyl-CoA + 2 Ferrocytochrome b5 + Oxygen + 2 H+ <=> Arachidonyl-CoA + 2 Ferricytochrome b5 + 2 H2O (R11059, EC 1.14.19.44). Catalysed by acyl-CoA (8-3)-desaturase (Delta-5 desaturase): FADS1.
  Malonate => Malonyl-CoA. ATP + Malonate + CoA <=> AMP + Diphosphate + Malonyl-CoA (R12300, EC 6.2.1.76, 6.2.1.-). Catalysed by malonyl-CoA/methylmalonyl-CoA synthetase: ACSF3 (103069795).

Other genes on the map:
  ELOVL2 (103085369): LOW QUALITY PROTEIN: elongation of very long chain fatty acids protein 2 [K10205; EC 2.3.1.199]
  ELOVL5 (103086524): elongation of very long chain fatty acids protein 5 [K10244; EC 2.3.1.199]
  ELOVL1 (103080456): elongation of very long chain fatty acids protein 1 isoform X1 [K10247; EC 2.3.1.199]
  ELOVL3 (103075618): LOW QUALITY PROTEIN: elongation of very long chain fatty acids protein 3 [K10248; EC 2.3.1.199]
  ELOVL4 (103083406): elongation of very long chain fatty acids protein 4 [K10249; EC 2.3.1.199]
  ELOVL7 (103079296): elongation of very long chain fatty acids protein 7 [K10250; EC 2.3.1.199]
  HSD17B8 (103088201): estradiol 17-beta-dehydrogenase 8 [K13370; EC 1.1.1.62, 1.1.1.239]

Modules complete in this genome:
  beta-Oxidation, acyl-CoA synthesis (M00086)
  Fatty acid elongation in endoplasmic reticulum (M00415)
  Fatty acid biosynthesis, initiation (M00082)
  Fatty acid biosynthesis, elongation (M00083)
  Fatty acid elongation in mitochondria (M00085)
  beta-Oxidation (M00087)
  beta-Oxidation, peroxisome, VLCFA (M00861)
